One subsystem of AGORA2 Klebsiella pneumoniae UHKPC81, a genome-scale metabolic model of Klebsiella pneumoniae UHKPC81, version 2.01: 3 reactions and 4 genes.
Reactions are grouped by the subsystem they have in other AGORA2 strains.

1. 2-Isopentenyl-diphosphate:ATP delta2-isopentenyltransferase
   ATP + Dimethylallyl diphosphate + H+ ⇌ Isopentenyladenosine-5-triphosphate + Diphosphate  (cytoplasm)
   Genes: WP_002918371.1 or HK36_RS15585

2. O-Acetyl-L-serine acetate-lyase (adding N6-substituted adenine)
   O-Acetyl-L-serine + trans-Zeatin ⇌ Acetate + H+ + Lupinate  (cytoplasm)
   Genes: WP_002895086.1 or WP_004180369.1

3. 2-Isopentenyl-diphosphate:ADP delta2-isopentenyltransferase
   ADP + Dimethylallyl diphosphate + H+ ⇌ Isopnetenyladenosine-5-diphosphate + Diphosphate  (cytoplasm)
   Genes: WP_002918371.1 or HK36_RS15585

Genes: WP_002918371.1, HK36_RS15585, WP_002895086.1, WP_004180369.1

Subsystem: Zeatin biosynthesis